Organism: Homo sapiens
Category: Metabolic

Description
A triglyceride (TG, triacylglycerol, TAG, or triacylglyceride) is an ester derived from glycerol and three fatty acids. Triglycerides are the main constituents of body fat in humans and other animals, as well as vegetable fat. They are also present in the blood to enable the bidirectional transference of adipose fat and blood glucose from the liver, and are a major component of human skin oils. (Wikipedia) De novo biosynthesis of triglycerides is also known as the phosphatidic acid pathway, and it is mainly associated with the liver and adipose tissue. All membrane-localized enzymes are coloured dark green in the image. First, dihydroxyacetone phosphate (or glycerone phosphate) from glycolysis is used by the cytosolic enzyme glycerol-3-phosphate dehydrogenase [NAD(+)] to synthesize sn-glycerol 3-phosphate. Second, the mitochondrial outer membrane enzyme glycerol-3-phosphate acyltransferase esterifies an acyl-group to the sn-1 position of sn-glycerol 3-phosphate to form 1-acyl-sn-glycerol 3-phosphate (lysophosphatidic acid or LPA). The next three steps are localized to the endoplasmic reticulum membrane. The enzyme 1-acyl-sn-glycerol-3-phosphate acyltransferase converts LPA into phosphatidic acid (1,2-diacyl-sn-glycerol 3-phosphate) by esterifying an acyl-group to the sn-2 position of the glycerol backbone. Next, magnesium-dependent phosphatidate phosphatase catalyzes the conversion of phosphatidic acid into diacylglycerol. Last, the enzyme diacylglycerol O-acyltransferase synthesizes triacylglycerol from diacylglycerol and a fatty acyl-CoA.

Proteins
Glycerol-3-phosphate acyltransferase 1, mitochondrial (GPAM, Q9HCL2); Glycerol-3-phosphate dehydrogenase [NAD(+)], cytoplasmic (GPD1, P21695); 1-acyl-sn-glycerol-3-phosphate acyltransferase alpha (AGPAT1, Q99943); Diacylglycerol O-acyltransferase 1 (DGAT1, O75907); Phosphatidate phosphatase LPIN1 (LPIN1, Q14693)

Metabolites
Anteisopentadecanoyl-CoA; Coenzyme A; DG(10:0/15:0/0:0); Decanoyl-CoA; Dihydroxyacetone phosphate; Glycerol 3-phosphate; Hydrogen Ion; LPA(10:0/0:0); NAD; NADH; PA(10:0/15:0); Pentadecanoyl-CoA; Phosphate; TG(10:0/15:0/a-15:0); Water

Steps
1. NADH + Dihydroxyacetone phosphate + Hydrogen Ion => NAD + Glycerol 3-phosphate; catalyst: Glycerol-3-phosphate dehydrogenase [NAD(+)], cytoplasmic (GPD1)
2. Decanoyl-CoA + Glycerol 3-phosphate => Coenzyme A + LPA(10:0/0:0); catalyst: Glycerol-3-phosphate acyltransferase 1, mitochondrial (GPAM)
3. LPA(10:0/0:0) + Pentadecanoyl-CoA => Coenzyme A + PA(10:0/15:0); catalyst: 1-acyl-sn-glycerol-3-phosphate acyltransferase alpha (AGPAT1)
4. PA(10:0/15:0) + Water => DG(10:0/15:0/0:0) + Phosphate; catalyst: Phosphatidate phosphatase LPIN1 (LPIN1)
5. Anteisopentadecanoyl-CoA + DG(10:0/15:0/0:0) => Coenzyme A + TG(10:0/15:0/a-15:0); catalyst: Diacylglycerol O-acyltransferase 1 (DGAT1)

Linked pathways
Glycolysis via Dihydroxyacetone phosphate

References
PMID 18238778, PMID 21873652, PMID 16214399, PMID 8944226, PMID 24549054, PMID 7772607, PMID 14702039, PMID 17974005

Pathway: De Novo Triacylglycerol Biosynthesis TG(10:0/15:0/a-15:0) (SMP0031770, PW032669)